One subsystem of CD196_heme (qBioTurin/EpiCell_CDifficile), a genome-scale metabolic model of Clostridioides difficile CD196: 168 reactions and 19 genes (part 2 of 2).
The model file names no subsystems; reactions are grouped by the subsystem or pathway that their identifiers have in BiGG, VMH, KEGG or MetaCyc, so a group may be only a fragment of its pathway.

reaction | equation | compartment | EC | gene rule | PMID
anteisopentadecanoyl-UDP-glucosyltransferase (diglucosyl) | UDPglucose + Monoglucosyl-1,2 dianteisopentadecanoylglycerol <=> H+ + UDP + Diglucosyl-1,2 dianteisopentadecanoylglycerol | cytosol | - | 645462.11.peg.2723 | -
diacylglycerol kinase (n-C12:0) | ATP + 1,2-Diacyl-sn-glycerol (didodecanoyl, n-C12:0) => H+ + ADP + 1,2-didodecanoyl-sn-glycerol 3-phosphate | cytosol | - | 645462.11.peg.2432 | -
CDP-diacylglycerol synthetase (n-C12:0) | H+ + CTP + 1,2-didodecanoyl-sn-glycerol 3-phosphate => Diphosphate + CDP-1,2-didodecanoylglycerol | cytosol | 2.7.7.41 | 645462.11.peg.2124 | -
Phosphatidylglycerol synthase (n-C12:0) | CDP-1,2-didodecanoylglycerol + Glycerol 3-phosphate => H+ + CMP + Phosphatidylglycerophosphate (didodecanoyl, n-C12:0) | cytosol | 2.7.8.5 | 645462.11.peg.1249 | -
phosphatidylglycerol phosphate phosphatase (n-C14:0) | H2O + Phosphatidylglycerophosphate (didodecanoyl, n-C12:0) => phosphate + Phosphatidylglycerol (didodecanoyl, n-C12:0) | cytosol | 3.1.3.27 | 645462.11.peg.2687 | -
Phosphatidylserine syntase (n-C12:0) | CDP-1,2-didodecanoylglycerol + L-serine => H+ + CMP + phosphatidylserine (didodecanoyl, n-C12:0) | cytosol | 2.7.8.8 | - | -
Phosphatidylserine decarboxylase (n-C12:0) | H+ + phosphatidylserine (didodecanoyl, n-C12:0) => CO2 + phosphatidylethanolamine (didodecanoyl, n-C12:0) | cytosol | 4.1.1.65 | - | -
diacylglycerol kinase (n-C14:0) | ATP + 1,2-Diacyl-sn-glycerol (ditetradecanoyl, n-C14:0) => H+ + ADP + 1,2-ditetradecanoyl-sn-glycerol 3-phosphate | cytosol | - | 645462.11.peg.2432 | -
diacylglycerol kinase (n-C14:1) | ATP + 1,2-Diacyl-sn-glycerol (ditetradec-7-enoyl, n-C14:1) => H+ + ADP + 1,2-ditetradec-7-enoyl-sn-glycerol 3-phosphate | cytosol | - | 645462.11.peg.2432 | -
CDP-diacylglycerol synthetase (n-C14:1) | H+ + CTP + 1,2-ditetradec-7-enoyl-sn-glycerol 3-phosphate => Diphosphate + CDP-1,2-ditetradec-7-enoylglycerol | cytosol | 2.7.7.41 | 645462.11.peg.2124 | -
Phosphatidylglycerol synthase (n-C14:1) | CDP-1,2-ditetradec-7-enoylglycerol + Glycerol 3-phosphate => H+ + CMP + Phosphatidylglycerophosphate (ditetradec-7-enoyl, n-C14:1) | cytosol | - | 645462.11.peg.1249 | -
phosphatidylglycerol phosphate phosphatase (n-C14:1) | H2O + Phosphatidylglycerophosphate (ditetradec-7-enoyl, n-C14:1) => phosphate + Phosphatidylglycerol (ditetradec-7-enoyl, n-C14:1) | cytosol | - | 645462.11.peg.2687 | -
diacylglycerol kinase (n-C16:0) | ATP + 1,2-Diacyl-sn-glycerol (dihexadecanoyl, n-C16:0) => H+ + ADP + 1,2-dihexadecanoyl-sn-glycerol 3-phosphate | cytosol | 2.7.1.107 | 645462.11.peg.2432 | -
diacylglycerol kinase (n-C16:1) | ATP + 1,2-Diacyl-sn-glycerol (dihexadec-9-enoyl, n-C16:1) => H+ + ADP + 1,2-dihexadec-9-enoyl-sn-glycerol 3-phosphate | cytosol | - | 645462.11.peg.2432 | -
CDP-diacylglycerol synthetase (n-C16:1) | H+ + CTP + 1,2-dihexadec-9-enoyl-sn-glycerol 3-phosphate => Diphosphate + CDP-1,2-dihexadec-9-enoylglycerol | cytosol | 2.7.7.41 | 645462.11.peg.2124 | -
Phosphatidylglycerol synthase (n-C16:1) | CDP-1,2-dihexadec-9-enoylglycerol + Glycerol 3-phosphate => H+ + CMP + Phosphatidylglycerophosphate (dihexadec-9-enoyl, n-C16:1) | cytosol | 2.7.8.5 | 645462.11.peg.1249 | -
phosphatidylglycerol phosphate phosphatase (n-C16:1) | H2O + Phosphatidylglycerophosphate (dihexadec-9-enoyl, n-C16:1) => phosphate + Phosphatidylglycerol (dihexadec-9-enoyl, n-C16:1) | cytosol | 3.1.3.27 | 645462.11.peg.2687 | -
diacylglycerol kinase (n-C18:1) | ATP + 1,2-Diacyl-sn-glycerol (dioctadec-11-enoyl, n-C18:1) => H+ + ADP + 1,2-dioctadec-11-enoyl-sn-glycerol 3-phosphate | cytosol | - | 645462.11.peg.2432 | -
CDP-diacylglycerol synthetase (n-C18:1) | H+ + CTP + 1,2-dioctadec-11-enoyl-sn-glycerol 3-phosphate => Diphosphate + CDP-1,2-dioctadec-11-enoylglycerol | cytosol | 2.7.7.41 | 645462.11.peg.2124 | -
Phosphatidylglycerol synthase (n-C18:1) | CDP-1,2-dioctadec-11-enoylglycerol + Glycerol 3-phosphate => H+ + CMP + Phosphatidylglycerophosphate (dioctadec-11-enoyl, n-C18:1) | cytosol | 2.7.8.5 | 645462.11.peg.1249 | -
phosphatidylglycerol phosphate phosphatase (n-C18:1) | H2O + Phosphatidylglycerophosphate (dioctadec-11-enoyl, n-C18:1) => phosphate + Phosphatidylglycerol (dioctadec-11-enoyl, n-C18:1) | cytosol | 3.1.3.27 | 645462.11.peg.2687 | -
Glycerophosphodiester phosphodiesterase (Glycerophosphocholine) | H2O + sn-Glycero-3-phosphocholine => H+ + Glycerol 3-phosphate + Choline | cytosol | 3.1.4.2, 3.1.4.46 | 645462.11.peg.1683 or 645462.11.peg.1329 | -
glycerol-3-phosphate acyltransferase (C12:0) | Dodecanoyl-ACP (n-C12:0ACP) + Glycerol 3-phosphate => acyl carrier protein + 1-acyl-sn-glycerol 3-phosphate(2-) | cytosol | 2.3.1.15 | 645462.11.peg.2628 and 645462.11.peg.1088 | -
1-tetradecanoyl-sn-glycerol 3-phosphate O-acyltransferase (n-C12:0) | Dodecanoyl-ACP (n-C12:0ACP) + 1-acyl-sn-glycerol 3-phosphate(2-) => acyl carrier protein + 1,2-didodecanoyl-sn-glycerol 3-phosphate | cytosol | 2.3.1.51 | 645462.11.peg.1847 or 645462.11.peg.1743 | -
Lysophospholipase L1 (2-acylglycerophosphotidate, n-C12:0) | H2O + 1-acyl-sn-glycerol 3-phosphate(2-) => H+ + laurate + Glycerol 3-phosphate | cytosol | - | 645462.11.peg.1580 or 645462.11.peg.1583 | -
glycerol-3-phosphate acyltransferase (C14:0) | Myristoyl-ACP (n-C14:0ACP) + Glycerol 3-phosphate => acyl carrier protein + 1-tetradecanoyl-sn-glycerol 3-phosphate | cytosol | 2.3.1.15 | 645462.11.peg.2628 and 645462.11.peg.1088 | -
1-tetradecanoyl-sn-glycerol 3-phosphate O-acyltransferase (n-C14:0) | Myristoyl-ACP (n-C14:0ACP) + 1-tetradecanoyl-sn-glycerol 3-phosphate => acyl carrier protein + 1,2-ditetradecanoyl-sn-glycerol 3-phosphate | cytosol | 2.3.1.51 | 645462.11.peg.1847 or 645462.11.peg.1743 | -
Lysophospholipase L1 (2-acylglycerophosphotidate, n-C14:0) | H2O + 1-tetradecanoyl-sn-glycerol 3-phosphate => H+ + tetradecanoate (n-C14:0) + Glycerol 3-phosphate | cytosol | - | 645462.11.peg.1580 or 645462.11.peg.1583 | -
glycerol-3-phosphate acyltransferase (C14:1) | cis-tetradec-7-enoyl-[acyl-carrier protein] (n-C14:1) + Glycerol 3-phosphate => acyl carrier protein + 1-tetradec-7-enoyl-sn-glycerol 3-phosphate | cytosol | 2.3.1.15 | 645462.11.peg.2628 and 645462.11.peg.1088 | -
1-tetradec-7-enoyl-sn-glycerol 3-phosphate O-acyltransferase (n-C14:1) | 1-tetradec-7-enoyl-sn-glycerol 3-phosphate + cis-tetradec-7-enoyl-[acyl-carrier protein] (n-C14:1) => acyl carrier protein + 1,2-ditetradec-7-enoyl-sn-glycerol 3-phosphate | cytosol | 2.3.1.51 | 645462.11.peg.1847 or 645462.11.peg.1743 | -
Lysophospholipase L1 (2-acylglycerophosphotidate, n-C14:1) | H2O + 1-tetradec-7-enoyl-sn-glycerol 3-phosphate => H+ + Glycerol 3-phosphate + tetradecenoate (n-C14:1) | cytosol | - | 645462.11.peg.1580 or 645462.11.peg.1583 | -
glycerol-3-phosphate acyltransferase (C16:0) | Palmitoyl-ACP (n-C16:0ACP) + Glycerol 3-phosphate => acyl carrier protein + 1-hexadecanoyl-sn-glycerol 3-phosphate | cytosol | 2.3.1.15 | 645462.11.peg.2628 and 645462.11.peg.1088 | -
1-hexadecanoyl-sn-glycerol 3-phosphate O-acyltransferase (n-C16:0) | Palmitoyl-ACP (n-C16:0ACP) + 1-hexadecanoyl-sn-glycerol 3-phosphate => acyl carrier protein + 1,2-dihexadecanoyl-sn-glycerol 3-phosphate | cytosol | 2.3.1.51 | 645462.11.peg.1847 or 645462.11.peg.1743 | -
Lysophospholipase L1 (2-acylglycerophosphotidate, n-C16:0) | H2O + 1-hexadecanoyl-sn-glycerol 3-phosphate => H+ + Hexadecanoate (n-C16:0) + Glycerol 3-phosphate | cytosol | - | 645462.11.peg.1580 or 645462.11.peg.1583 | -
glycerol-3-phosphate acyltransferase (C16:1) | cis-hexadec-9-enoyl-[acyl-carrier protein] (n-C16:1) + Glycerol 3-phosphate => acyl carrier protein + 1-hexadec-9-enoyl-sn-glycerol 3-phosphate | cytosol | 2.3.1.15 | 645462.11.peg.2628 and 645462.11.peg.1088 | -
1-hexadec-7-enoyl-sn-glycerol 3-phosphate O-acyltransferase (n-C16:1) | 1-hexadec-9-enoyl-sn-glycerol 3-phosphate + cis-hexadec-9-enoyl-[acyl-carrier protein] (n-C16:1) => acyl carrier protein + 1,2-dihexadec-9-enoyl-sn-glycerol 3-phosphate | cytosol | 2.3.1.51 | 645462.11.peg.1847 or 645462.11.peg.1743 | -
Lysophospholipase L1 (2-acylglycerophosphotidate, n-C16:1) | H2O + 1-hexadec-9-enoyl-sn-glycerol 3-phosphate => H+ + Hexadecenoate (n-C16:1) + Glycerol 3-phosphate | cytosol | - | 645462.11.peg.1580 or 645462.11.peg.1583 | -
glycerol-3-phosphate acyltransferase (C18:0) | Octadecanoyl-ACP (n-C18:0ACP) + Glycerol 3-phosphate => acyl carrier protein + 1-octadecanoyl-sn-glycerol 3-phosphate | cytosol | 2.3.1.15 | 645462.11.peg.2628 and 645462.11.peg.1088 | -
1-octadecanoyl-sn-glycerol 3-phosphate O-acyltransferase (n-C18:0) | 1-octadecanoyl-sn-glycerol 3-phosphate + Octadecanoyl-ACP (n-C18:0ACP) => acyl carrier protein + 1,2-dioctadecanoyl-sn-glycerol 3-phosphate | cytosol | 2.3.1.51 | 645462.11.peg.1847 or 645462.11.peg.1743 | -
Lysophospholipase L1 (2-acylglycerophosphotidate, n-C18:0) | H2O + 1-octadecanoyl-sn-glycerol 3-phosphate => H+ + octadecanoate (n-C18:0) + Glycerol 3-phosphate | cytosol | - | 645462.11.peg.1580 or 645462.11.peg.1583 | -
glycerol-3-phosphate acyltransferase (C18:1) | cis-octadec-11-enoyl-[acyl-carrier protein] (n-C18:1) + Glycerol 3-phosphate => acyl carrier protein + 1-octadec-11-enoyl-sn-glycerol 3-phosphate | cytosol | 2.3.1.15 | 645462.11.peg.2628 and 645462.11.peg.1088 | -
1-octadec-7-enoyl-sn-glycerol 3-phosphate O-acyltransferase (n-C18:1) | 1-octadec-11-enoyl-sn-glycerol 3-phosphate + cis-octadec-11-enoyl-[acyl-carrier protein] (n-C18:1) => acyl carrier protein + 1,2-dioctadec-11-enoyl-sn-glycerol 3-phosphate | cytosol | 2.3.1.51 | 645462.11.peg.1847 or 645462.11.peg.1743 | -
Lysophospholipase L1 (2-acylglycerophosphotidate, n-C18:1) | H2O + 1-octadec-11-enoyl-sn-glycerol 3-phosphate => H+ + octadecenoate (n-C18:1) + Glycerol 3-phosphate | cytosol | - | 645462.11.peg.1580 or 645462.11.peg.1583 | -
glycerol-3-phosphate dehydrogenase (NAD) | NAD+ + Glycerol 3-phosphate <=> H+ + NADH + Dihydroxyacetone phosphate | cytosol | 1.1.1.8, 1.1.1.94 | 645462.11.peg.2627 | -
anteisopentadecanoyl-Diacylglycerol kinase | ATP + 1,2-Dianteisopentadecanoyl-sn-glycerol => H+ + ADP + 1,2-dianteisopentadecanoyl-sn-glycerol 3-phosphate (12-methyl-tetradecanoyl, anteiso-C15) | cytosol | - | 645462.11.peg.2432 | -
isohexadecanoyl-Diacylglycerol kinase | ATP + 1,2-Diisohexadecanoyl-sn-glycerol => H+ + ADP + 1,2-diisohexadecanoyl-sn-glycerol 3-phosphate (14-methyl-pentadecanoyl, iso-C16) | cytosol | - | 645462.11.peg.2432 | -
isopentadecanoyl-Diacylglycerol kinase | ATP + 1,2-Diisopentadecanoyl-sn-glycerol => H+ + ADP + 1,2-diisopentadecanoyl-sn-glycerol 3-phosphate (13-methyl-tetradecanoyl, iso-C15) | cytosol | - | 645462.11.peg.2432 | -
isotetradecanoyl-Diacylglycerol kinase | ATP + 1,2-Diisotetradecanoyl-sn-glycerol => H+ + ADP + 1,2-diisotetradecanoyl-sn-glycerol 3-phosphate (12-methyl-tridecanoyl, iso-C14) | cytosol | - | 645462.11.peg.2432 | -
Lysophospholipase L1 (2-acylglycerophosphoethanolamine, n-C12:0) | H2O + 1-Acyl-sn-glycero-3-phosphoethanolamine (n-C12:0) => H+ + laurate + sn-Glycero-3-phosphoethanolamine | cytosol | - | 645462.11.peg.1580 or 645462.11.peg.1583 | -
Glycerophosphodiester phosphodiesterase (Glycerophosphoethanolamine) | H2O + sn-Glycero-3-phosphoethanolamine => H+ + Ethanolamine + Glycerol 3-phosphate | cytosol | 3.1.4.2, 3.1.4.46 | 645462.11.peg.1683 or 645462.11.peg.1329 | -
Lysophospholipase L1 (2-acylglycerophosphoethanolamine, n-C14:0) | H2O + 1-Acyl-sn-glycero-3-phosphoethanolamine (n-C14:0) => H+ + tetradecanoate (n-C14:0) + sn-Glycero-3-phosphoethanolamine | cytosol | - | 645462.11.peg.1580 or 645462.11.peg.1583 | -
Lysophospholipase L1 (2-acylglycerophosphoethanolamine, n-C14:1) | H2O + 1-Acyl-sn-glycero-3-phosphoethanolamine (n-C14:1) => H+ + sn-Glycero-3-phosphoethanolamine + tetradecenoate (n-C14:1) | cytosol | - | 645462.11.peg.1580 or 645462.11.peg.1583 | -
Lysophospholipase L1 (2-acylglycerophosphoethanolamine, n-C16:0) | H2O + 1-Acyl-sn-glycero-3-phosphoethanolamine (n-C16:0) => H+ + Hexadecanoate (n-C16:0) + sn-Glycero-3-phosphoethanolamine | cytosol | - | 645462.11.peg.1580 or 645462.11.peg.1583 | -
Lysophospholipase L1 (2-acylglycerophosphoethanolamine, n-C16:1) | H2O + 1-Acyl-sn-glycero-3-phosphoethanolamine (n-C16:1) => H+ + Hexadecenoate (n-C16:1) + sn-Glycero-3-phosphoethanolamine | cytosol | - | 645462.11.peg.1580 or 645462.11.peg.1583 | -
Lysophospholipase L1 (2-acylglycerophosphoethanolamine, n-C18:0) | H2O + 1-Acyl-sn-glycero-3-phosphoethanolamine (n-C18:0) => H+ + octadecanoate (n-C18:0) + sn-Glycero-3-phosphoethanolamine | cytosol | - | 645462.11.peg.1580 or 645462.11.peg.1583 | -
Lysophospholipase L1 (2-acylglycerophosphoethanolamine, n-C18:1) | H2O + 1-Acyl-sn-glycero-3-phosphoethanolamine (n-C18:1) => H+ + octadecenoate (n-C18:1) + sn-Glycero-3-phosphoethanolamine | cytosol | - | 645462.11.peg.1580 or 645462.11.peg.1583 | -
Lysophospholipase L1 (2-acylglycerophosphoglycerol, n-C12:0) | H2O + 1-Acyl-sn-glycero-3-phosphoglycerol (n-C12:0) => H+ + laurate + Glycerophosphoglycerol | cytosol | - | 645462.11.peg.1580 or 645462.11.peg.1583 | -
Glycerophosphodiester phosphodiesterase (Glycerophosphoglycerol) | H2O + Glycerophosphoglycerol => H+ + Glycerol + Glycerol 3-phosphate | cytosol | 3.1.4.46 | 645462.11.peg.1683 or 645462.11.peg.1329 | -
Lysophospholipase L1 (2-acylglycerophosphoglycerol, n-C14:0) | H2O + 1-Acyl-sn-glycero-3-phosphoglycerol (n-C14:0) => H+ + tetradecanoate (n-C14:0) + Glycerophosphoglycerol | cytosol | - | 645462.11.peg.1580 or 645462.11.peg.1583 | -
Lysophospholipase L1 (2-acylglycerophosphoglycerol, n-C14:1) | H2O + 1-Acyl-sn-glycero-3-phosphoglycerol (n-C14:1) => H+ + Glycerophosphoglycerol + tetradecenoate (n-C14:1) | cytosol | - | 645462.11.peg.1580 or 645462.11.peg.1583 | -
Lysophospholipase L1 (2-acylglycerophosphoglycerol, n-C16:0) | H2O + 1-Acyl-sn-glycero-3-phosphoglycerol (n-C16:0) => H+ + Hexadecanoate (n-C16:0) + Glycerophosphoglycerol | cytosol | - | 645462.11.peg.1580 or 645462.11.peg.1583 | -
Lysophospholipase L1 (2-acylglycerophosphoglycerol, n-C16:1) | H2O + 1-Acyl-sn-glycero-3-phosphoglycerol (n-C16:1) => H+ + Hexadecenoate (n-C16:1) + Glycerophosphoglycerol | cytosol | - | 645462.11.peg.1580 or 645462.11.peg.1583 | -
Lysophospholipase L1 (2-acylglycerophosphoglycerol, n-C18:0) | H2O + 1-Acyl-sn-glycero-3-phosphoglycerol (n-C18:0) => H+ + octadecanoate (n-C18:0) + Glycerophosphoglycerol | cytosol | - | 645462.11.peg.1580 or 645462.11.peg.1583 | -
Lysophospholipase L1 (2-acylglycerophosphoglycerol, n-C18:1) | H2O + 1-Acyl-sn-glycero-3-phosphoglycerol (n-C18:1) => H+ + octadecenoate (n-C18:1) + Glycerophosphoglycerol | cytosol | - | 645462.11.peg.1580 or 645462.11.peg.1583 | -
Lysophospholipase L2 (2-acylglycerophosphotidate, n-C12:0) | H2O + 2-dodecanoyl-sn-glycerol 3-phosphate => 2 H+ + laurate + Glycerol 3-phosphate | cytosol | 3.1.1.5 | 645462.11.peg.1580 or 645462.11.peg.1583 | -
Lysophospholipase L2 (2-acylglycerophosphotidate, n-C14:0) | H2O + 2-tetradecanoyl-sn-glycerol 3-phosphate => 2 H+ + tetradecanoate (n-C14:0) + Glycerol 3-phosphate | cytosol | 3.1.1.5 | 645462.11.peg.1580 or 645462.11.peg.1583 | -
Lysophospholipase L2 (2-acylglycerophosphotidate, n-C14:1) | H2O + 2-tetradec-7-enoyl-sn-glycerol 3-phosphate => 2 H+ + Glycerol 3-phosphate + tetradecenoate (n-C14:1) | cytosol | 3.1.1.5 | 645462.11.peg.1580 or 645462.11.peg.1583 | -
Lysophospholipase L2 (2-acylglycerophosphotidate, n-C16:0) | H2O + 2-hexadecanoyl-sn-glycerol 3-phosphate => 2 H+ + Hexadecanoate (n-C16:0) + Glycerol 3-phosphate | cytosol | 3.1.1.5 | 645462.11.peg.1580 or 645462.11.peg.1583 | -
Lysophospholipase L2 (2-acylglycerophosphotidate, n-C16:1) | H2O + 2-hexadec-9-enoyl-sn-glycerol 3-phosphate => 2 H+ + Hexadecenoate (n-C16:1) + Glycerol 3-phosphate | cytosol | - | 645462.11.peg.1580 or 645462.11.peg.1583 | -
Lysophospholipase L2 (2-acylglycerophosphotidate, n-C18:0) | H2O + 2-octadecanoyl-sn-glycerol 3-phosphate => 2 H+ + octadecanoate (n-C18:0) + Glycerol 3-phosphate | cytosol | 3.1.1.5 | 645462.11.peg.1580 or 645462.11.peg.1583 | -
Lysophospholipase L2 (2-acylglycerophosphotidate, n-C18:1) | H2O + 2-octadec-11-enoyl-sn-glycerol 3-phosphate => 2 H+ + octadecenoate (n-C18:1) + Glycerol 3-phosphate | cytosol | - | 645462.11.peg.1580 or 645462.11.peg.1583 | -
Lysophospholipase L2 (2-acylglycerophosphoethanolamine, n-C12:0) | H2O + 2-Acyl-sn-glycero-3-phosphoethanolamine (n-C12:0) => H+ + laurate + sn-Glycero-3-phosphoethanolamine | cytosol | - | 645462.11.peg.1580 or 645462.11.peg.1583 | -
Lysophospholipase L2 (2-acylglycerophosphoethanolamine, n-C14:0) | H2O + 2-Acyl-sn-glycero-3-phosphoethanolamine (n-C14:0) => H+ + tetradecanoate (n-C14:0) + sn-Glycero-3-phosphoethanolamine | cytosol | - | 645462.11.peg.1580 or 645462.11.peg.1583 | -
Lysophospholipase L2 (2-acylglycerophosphoethanolamine, n-C14:1) | H2O + 2-Acyl-sn-glycero-3-phosphoethanolamine (n-C14:1) => H+ + sn-Glycero-3-phosphoethanolamine + tetradecenoate (n-C14:1) | cytosol | - | 645462.11.peg.1580 or 645462.11.peg.1583 | -
Lysophospholipase L2 (2-acylglycerophosphoethanolamine, n-C16:0) | H2O + 2-Acyl-sn-glycero-3-phosphoethanolamine (n-C16:0) => H+ + Hexadecanoate (n-C16:0) + sn-Glycero-3-phosphoethanolamine | cytosol | 3.1.1.5 | 645462.11.peg.1580 or 645462.11.peg.1583 | -
Lysophospholipase L2 (2-acylglycerophosphoethanolamine, n-C16:1) | H2O + 2-Acyl-sn-glycero-3-phosphoethanolamine (n-C16:1) => H+ + Hexadecenoate (n-C16:1) + sn-Glycero-3-phosphoethanolamine | cytosol | - | 645462.11.peg.1580 or 645462.11.peg.1583 | -
Lysophospholipase L2 (2-acylglycerophosphoethanolamine, n-C18:0) | H2O + 2-Acyl-sn-glycero-3-phosphoethanolamine (n-C18:0) => H+ + octadecanoate (n-C18:0) + sn-Glycero-3-phosphoethanolamine | cytosol | 3.1.1.5 | 645462.11.peg.1580 or 645462.11.peg.1583 | -
Lysophospholipase L2 (2-acylglycerophosphoethanolamine, n-C18:1) | H2O + 2-Acyl-sn-glycero-3-phosphoethanolamine (n-C18:1) => H+ + octadecenoate (n-C18:1) + sn-Glycero-3-phosphoethanolamine | cytosol | - | 645462.11.peg.1580 or 645462.11.peg.1583 | -
Lysophospholipase L2 (2-acylglycerophosphoglycerol, n-C12:0) | H2O + 2-Acyl-sn-glycero-3-phosphoglycerol (n-C12:0) => H+ + laurate + Glycerophosphoglycerol | cytosol | - | 645462.11.peg.1580 or 645462.11.peg.1583 | -
Lysophospholipase L2 (2-acylglycerophosphoglycerol, n-C14:0) | H2O + 2-Acyl-sn-glycero-3-phosphoglycerol (n-C14:0) => H+ + tetradecanoate (n-C14:0) + Glycerophosphoglycerol | cytosol | - | 645462.11.peg.1580 or 645462.11.peg.1583 | -
Lysophospholipase L2 (2-acylglycerophosphoglycerol, n-C14:1) | H2O + 2-Acyl-sn-glycero-3-phosphoglycerol (n-C14:1) => H+ + Glycerophosphoglycerol + tetradecenoate (n-C14:1) | cytosol | - | 645462.11.peg.1580 or 645462.11.peg.1583 | -
Lysophospholipase L2 (2-acylglycerophosphoglycerol, n-C16:0) | H2O + 2-Acyl-sn-glycero-3-phosphoglycerol (n-C16:0) => H+ + Hexadecanoate (n-C16:0) + Glycerophosphoglycerol | cytosol | - | 645462.11.peg.1580 or 645462.11.peg.1583 | -
Lysophospholipase L2 (2-acylglycerophosphoglycerol, n-C16:1) | H2O + 2-Acyl-sn-glycero-3-phosphoglycerol (n-C16:1) => H+ + Hexadecenoate (n-C16:1) + Glycerophosphoglycerol | cytosol | - | 645462.11.peg.1580 or 645462.11.peg.1583 | -
Lysophospholipase L2 (2-acylglycerophosphoglycerol, n-C18:0) | H2O + 2-Acyl-sn-glycero-3-phosphoglycerol (n-C18:0) => H+ + octadecanoate (n-C18:0) + Glycerophosphoglycerol | cytosol | - | 645462.11.peg.1580 or 645462.11.peg.1583 | -
Lysophospholipase L2 (2-acylglycerophosphoglycerol, n-C18:1) | H2O + 2-Acyl-sn-glycero-3-phosphoglycerol (n-C18:1) => H+ + octadecenoate (n-C18:1) + Glycerophosphoglycerol | cytosol | - | 645462.11.peg.1580 or 645462.11.peg.1583 | -

Subsystem: Glycerophospholipid metabolism